One subsystem of Pichia pastoris (DTUBiobuilder-2021/Pheast), a genome-scale metabolic model of Komagataella pastoris: 2 reactions.

- FAB [cytosol] → FAB [extracellular]. Extracellular transport of FAB, no gene assigned.
Boundary reactions, extracellular, leaves the system: FAB.

Subsystem: Transport of FAB